Path2Models BMID000000142749: Purine metabolism
Organism: Aciduliprofundum sp. (strain MAR08-339)
53 reactions and 57 genes.
The model assigns no subsystems; reactions are grouped by the KEGG pathway of their KEGG reaction, so a group may be only a fragment of its pathway. Arrows are two-way because the pipeline did not curate directions.

reaction | equation | compartment | EC | gene rule | PMID
ATP:pyruvate 2-O-phosphotransferase | pyruvate + ATP <-> H(+) + ADP + phosphoenolpyruvate | intracellular | 2.7.1.40 | pyk or ndk | -
GTP:pyruvate 2-O-phosphotransferase | H(+) + pyruvate + GTP <-> H(+) + GDP(2-) + phosphoenolpyruvate | intracellular | 2.7.1.40 | pyk or ndk | -
2'-Deoxyguanosine 5'-diphosphate:oxidized-thioredoxin 2'-oxidoreductase | thioredoxin + GDP(2-) <-> thioredoxin disulfide + H2O + dGDP | intracellular | 1.17.4.1 | ACIM339_RS00430 or ACIM339_RS07240 | -
ATP:dGDP phosphotransferase | H(+) + ATP + dGDP <-> dGTP(3-) + ADP | intracellular | 2.7.4.6 | ndk or pyk | -
2'-Deoxyguanosine 5'-triphosphate:oxydized-thioredoxin 2'-oxidoreductase | thioredoxin + GTP <-> thioredoxin disulfide + H2O + dGTP(3-) | intracellular | 1.17.4.2 | ACIM339_RS02550 | -
Deoxyguanosine 5'-triphosphate:DNA deoxynucleotidyltransferase (DNA-directed) | diphosphate(3-) + DNA <-> dGTP(3-) + DNA | intracellular | 2.7.7.7 | ACIM339_RS07785 or ACIM339_RS02040 or ACIM339_RS06175 or ACIM339_RS06520 or ACIM339_RS07300 | -
2'-Deoxyguanosine 5'-triphosphate diphosphohydrolase | H2O + dGTP(3-) <-> H(+) + diphosphate(3-) + dGMP(2-) | intracellular | 3.5.4.25, 3.6.1.-, 3.6.1.19, 3.6.1.23, 3.6.1.55, 3.6.1.56 | ACIM339_RS01830 | -
5-phosphoribosylamine:diphosphate phospho-alpha-D-ribosyltransferase (glutamate-amidating) | H2O + L-glutamine zwitterion + 5-phosphoribosyl diphosphate <-> diphosphate(3-) + 5-phosphonato-D-ribosylaminium(1-) + L-glutamate | intracellular | 2.4.2.14 | purF | -
Xanthosine-5'-phosphate:L-glutamine amido-ligase (AMP-forming) | H2O + 5'-xanthylate(2-) + ATP + L-glutamine zwitterion <-> 2 H(+) + diphosphate(3-) + GMP(3-) + AMP + L-glutamate | intracellular | 6.3.4.1, 6.3.5.2 | ACIM339_RS02070 or guaA | -
5'-Phosphoribosylformylglycinamide:L-glutamine amido-ligase (ADP-forming) | H2O + ATP + L-glutamine zwitterion + N(2)-formyl-N(1)-(5-phospho-D-ribosyl)glycinamide(2-) <-> H(+) + 2-(Formamido)-N1-(5-prime-phosphoribosyl)acetamidine + ADP + L-glutamate + phosphate | intracellular | 6.3.5.3 | purS or purL or purQ | -
2-(Formamido)-N1-(5-phosphoribosyl)acetamidine cyclo-ligase (ADP-forming) | H(+) + ATP + 2-(Formamido)-N1-(5-prime-phosphoribosyl)acetamidine <-> H(+) + 5-amino-1-(5-phosphonato-D-ribosyl)imidazol-3-ium + ADP + phosphate | intracellular | 6.3.3.1 | purM | -
Xanthosine-5'-phosphate:ammonia ligase (AMP-forming) | 2 H(+) + diphosphate(3-) + GMP(3-) + AMP <-> NH4(+) + 5'-xanthylate(2-) + ATP | intracellular | 6.3.4.1, 6.3.5.2 | ACIM339_RS02070 or guaA | -
Deoxyadenosine aminohydrolase | H(+) + H2O + 2'-deoxyadenosine <-> NH4(+) + 2'-deoxyinosine | intracellular | 3.5.4.17, 3.5.4.4 | ACIM339_RS03785 | -
Adenosine aminohydrolase | H(+) + H2O + adenosine <-> NH4(+) + inosine | intracellular | 3.5.4.4 | ACIM339_RS03785 | -
ATP:carbamate phosphotransferase | 2 H(+) + carbamoyl phosphate(2-) + ADP <-> CO(2) + NH4(+) + ATP | intracellular | 2.7.2.2 | arcC | -
IMP:NAD+ oxidoreductase | H(+) + NADH(2-) + 5'-xanthylate(2-) <-> IMP(2-) + H2O + NAD(+) | intracellular | 1.1.1.205 | guaB | -
IMP:L-aspartate ligase (GDP-forming) | H(+) + IMP(2-) + L-aspartate(1-) + GTP <-> 2 H(+) + GDP(2-) + N(6)-(1,2-dicarboxylatoethyl)-AMP(4-) + phosphate | intracellular | 6.3.4.4 | ACIM339_RS03145 | -
N6-(1,2-dicarboxyethyl)AMP AMP-lyase (fumarate-forming) | AMP + fumarate(2-) <-> N(6)-(1,2-dicarboxylatoethyl)-AMP(4-) | intracellular | 4.3.2.2 | purB | -
ATP:GDP phosphotransferase | H(+) + GTP + ADP <-> ATP + GDP(2-) | intracellular | 2.7.4.6, 2.7.4.8 | ndk or pyk | -
Inosine 5'-triphosphate pyrophosphohydrolase | H2O + ITP(3-) <-> H(+) + diphosphate(3-) + IMP(2-) | intracellular | 3.6.1.-, 3.6.1.19, 3.6.1.8 | ACIM339_RS01830 | -
IMP 1,2-hydrolase (decyclizing) | IMP(2-) + H2O <-> 5-formamido-1-(5-phospho-D-ribosyl)imidazole-4-carboxamide(2-) | intracellular | 2.1.2.3, 3.5.4.10 | purH | -
10-Formyltetrahydrofolate:5'-phosphoribosyl-5-amino-4-imidazolecarboxamide formyltransferase | 10-formyltetrahydrofolate(2-) + 5-amino-1-(5-phospho-D-ribosyl)imidazole-4-carboxamide(2-) <-> 5-formamido-1-(5-phospho-D-ribosyl)imidazole-4-carboxamide(2-) + (6S)-5,6,7,8-tetrahydrofolate | intracellular | 2.1.2.3 | purH or ACIM339_RS01915 or purN | -
5-formaminoimidazole-4-carboxamide-1-beta-D-ribofuranosyl 5'-monophosphate synthetase | ATP + 5-amino-1-(5-phospho-D-ribosyl)imidazole-4-carboxamide(2-) + formate <-> 5-formamido-1-(5-phospho-D-ribosyl)imidazole-4-carboxamide(2-) + ADP + phosphate | intracellular | 6.3.4.- | purH | -
10-Formyltetrahydrofolate:5'-phosphoribosylglycinamide formyltransferase | H(+) + N(2)-formyl-N(1)-(5-phospho-D-ribosyl)glycinamide(2-) + (6S)-5,6,7,8-tetrahydrofolate <-> 10-formyltetrahydrofolate(2-) + N(1)-(5-phospho-D-ribosyl)glycinamide(1-) | intracellular | 2.1.2.2 | purN or purH or ACIM339_RS01915 | -
5-Phospho-D-ribosylamine:glycine ligase (ADP-forming) | H(+) + N(1)-(5-phospho-D-ribosyl)glycinamide(1-) + ADP + phosphate <-> glycine + ATP + 5-phosphonato-D-ribosylaminium(1-) | intracellular | 6.3.4.13 | purD | -
ATP diphosphate-lyase (cyclizing; 3',5'-cyclic-AMP-forming) | ATP <-> diphosphate(3-) + 3',5'-cyclic AMP(1-) | intracellular | 4.6.1.1 | cyaB | -
ATP:polynucleotide adenylyltransferase | ATP + A 3'-phosphopolynucleotide <-> diphosphate(3-) + A 3'-phosphopolynucleotide | intracellular | 2.7.7.19, 2.7.7.48, 2.7.7.6 | ACIM339_RS00375 or ACIM339_RS01435 or ACIM339_RS02320 or spt4 or ACIM339_RS04980 or ACIM339_RS05815 or rpoA2 or ACIM339_RS06825 or ACIM339_RS06830 or ACIM339_RS06835 or ACIM339_RS07595 or ACIM339_RS04870 | -
GTP:RNA guanylyltransferase (DNA-directed) | A 3'-phosphopolynucleotide + GTP <-> diphosphate(3-) + A 3'-phosphopolynucleotide | intracellular | 2.7.7.48, 2.7.7.6 | ACIM339_RS00375 or ACIM339_RS01435 or ACIM339_RS02320 or spt4 or ACIM339_RS04980 or ACIM339_RS05815 or rpoA2 or ACIM339_RS06825 or ACIM339_RS06830 or ACIM339_RS06835 or ACIM339_RS07595 or ACIM339_RS04870 | -
Deoxyadenosine 5'-triphosphate:DNA deoxynucleotidyltransferase (DNA-directed) | diphosphate(3-) + DNA <-> dATP + DNA | intracellular | 2.7.7.7 | ACIM339_RS07785 or ACIM339_RS02040 or ACIM339_RS06175 or ACIM339_RS06520 or ACIM339_RS07300 | -
2'-Deoxyadenosine 5'-triphosphate:oxydized-thioredoxin 2'-oxidoreductase | thioredoxin + ATP <-> thioredoxin disulfide + H2O + dATP | intracellular | 1.17.4.2 | ACIM339_RS02550 | -
ATP:dADP phosphotransferase | ATP + dADP <-> dATP + ADP | intracellular | 2.7.4.6 | ndk or pyk | -
dATP:pyruvate 2-O-phosphotransferase | pyruvate + dATP <-> H(+) + dADP + phosphoenolpyruvate | intracellular | 2.7.1.40 | pyk or ndk | -
2'-Deoxyadenosine 5'-diphosphate:oxidized-thioredoxin 2'-oxidoreductase | thioredoxin + ADP <-> thioredoxin disulfide + H2O + dADP | intracellular | 1.17.4.1 | ACIM339_RS00430 or ACIM339_RS07240 | -
ATP:dAMP phosphotransferase | dADP + ADP <-> ATP + dAMP | intracellular | 2.7.4.11, 2.7.4.3 | ACIM339_RS05450 | -
dGTP:pyruvate 2-O-phosphotransferase | pyruvate + dGTP(3-) <-> H(+) + dGDP + phosphoenolpyruvate | intracellular | 2.7.1.40 | pyk or ndk | -
AMP:diphosphate phospho-D-ribosyltransferase | adenine + 5-phosphoribosyl diphosphate <-> diphosphate(3-) + AMP | intracellular | 2.4.2.7, 2.4.2.8 | hpt | -
GTP diphosphohydrolase (diphosphate-forming) | H2O + GTP <-> H(+) + diphosphate(3-) + GMP(3-) | intracellular | 3.5.4.25, 3.6.1.19, 3.6.1.55, 3.6.1.8, 3.6.1.9 | ACIM339_RS01830 | -
GMP:diphosphate 5-phospho-alpha-D-ribosyltransferase | guanine + 5-phosphoribosyl diphosphate <-> diphosphate(3-) + GMP(3-) | intracellular | 2.4.2.22, 2.4.2.7, 2.4.2.8 | hpt | -
XTP pyrophosphohydrolase | H(+) + diphosphate(3-) + 5'-xanthylate(2-) <-> XTP(3-) + H2O | intracellular | 3.6.1.-, 3.6.1.19 | ACIM339_RS01830 | -
2'-Deoxyinosine-5'-triphosphate pyrophosphohydrolase | dITP + H2O <-> H(+) + diphosphate(3-) + dIMP | intracellular | 3.6.1.-, 3.6.1.19 | ACIM339_RS01830 | -
GTP diphosphate-lyase (cyclizing; 3',5'-cyclic-GMP-forming) | diphosphate(3-) + 3',5'-cyclic GMP(1-) <-> GTP | intracellular | 4.6.1.1, 4.6.1.2 | cyaB | -
1-(5'-Phosphoribosyl)-5-amino-4-imidazolecarboxamide:pyrophosphate phosphoribosyltransferase | 5-phosphoribosyl diphosphate + 5-amino-4-imidazolecarboxyamide <-> diphosphate(3-) + 5-amino-1-(5-phospho-D-ribosyl)imidazole-4-carboxamide(2-) | intracellular | 2.4.2.7 | hpt | -
1-(5'-Phosphoribosyl)-5-amino-4-(N-succinocarboxamide)-imidazole AMP-lyase | (2S)-2-[5-amino-1-(5-O-phosphonato-beta-D-ribosyl)imidazole-4-carboxamido]succinate <-> 5-amino-1-(5-phospho-D-ribosyl)imidazole-4-carboxamide(2-) + fumarate(2-) | intracellular | 4.3.2.2 | purB | -
ATP:D-ribose-5-phosphate diphosphotransferase | H(+) + AMP + 5-phosphoribosyl diphosphate <-> ATP + D-ribose 5-phosphate | intracellular | 2.7.6.1 | ACIM339_RS04085 | -
D-Ribose 1,5-phosphomutase | alpha-D-ribose 1-phosphate(2-) <-> D-ribose 5-phosphate | intracellular | 5.4.2.2, 5.4.2.7 | ACIM339_RS04180 or glmM | -
ADP-ribose ribophosphohydrolase | H2O + ADP-D-ribose <-> 2 H(+) + AMP + D-ribose 5-phosphate | intracellular | 3.6.1.-, 3.6.1.13, 3.6.1.21, 3.6.1.53 | ACIM339_RS05075 | -
1-(5-Phosphoribosyl)-5-amino-4-carboxyimidazole:L-aspartate ligase (ADP-forming) | H(+) + (2S)-2-[5-amino-1-(5-O-phosphonato-beta-D-ribosyl)imidazole-4-carboxamido]succinate + ADP + phosphate <-> ATP + L-aspartate(1-) + 5-amino-1-(5-phosphonato-D-ribosyl)imidazole-4-carboxylate | intracellular | 6.3.2.6 | purC | -
5-carboxyamino-1-(5-phospho-D-ribosyl)imidazole carboxymutase | 5-amino-1-(5-phosphonato-D-ribosyl)imidazole-4-carboxylate <-> 5-carboxylatoamino-1-(5-O-phosphonato-D-ribosyl)imidazole(3-) | intracellular | 5.4.99.18 | purE | -
ATP:ADP phosphatransferase | ATP + ADP <-> ATP + ADP | intracellular | 2.4.2.12, 2.7.4.6, 3.6.4.10 | ndk or pyk | -
ATP:AMP phosphotransferase | AMP + ATP <-> 2 ADP | intracellular | 2.7.4.3 | ACIM339_RS05450 | -
ATP:IDP phosphotransferase | H(+) + ATP + IDP <-> ITP(3-) + ADP | intracellular | 2.7.4.6 | ndk | -
ATP:dIDP phosphotransferase | dIDP + ATP <-> dITP + ADP | intracellular | 2.7.4.6 | ndk | -
ATP phosphohydrolase | H2O + ATP <-> H(+) + ADP + phosphate | intracellular | 3.6.3.6 | ACIM339_RS03720 or ACIM339_RS06320 or ACIM339_RS06325 or ACIM339_RS06335 or ACIM339_RS06340 or ACIM339_RS06345 or ACIM339_RS06350 or ACIM339_RS06355 or ACIM339_RS07135 | -